One subsystem of Mus musculus (SchroederLabWSU/ecMMU1868-TPS), a genome-scale metabolic model of Mus musculus: 198 reactions and 38 genes.

reaction | equation | compartment | EC | gene rule | PMID
Prostaglandin-Endoperoxide Synthase | Arachidonate [endoplasmic_reticulum] + 2 Oxygen [endoplasmic_reticulum] + 0.00363418 prot_Q05769 [cytoplasm] => Prostaglandin-G2 [endoplasmic_reticulum] | several | - | Ptgs2 | -
Prostaglandin-Endoperoxide Synthase | 2 Prostaglandin-G2 [endoplasmic_reticulum] + 0.00363418 prot_Q05769 [cytoplasm] => Oxygen [endoplasmic_reticulum] + 2 Prostaglandin H2 [endoplasmic_reticulum] | several | - | Ptgs2 | -
Prostaglandin-H2 D-isomerase [Precursor] | Prostaglandin H2 [endoplasmic_reticulum] + 2.21654 prot_O09114 [cytoplasm] => Prostaglandin D2 [endoplasmic_reticulum] | several | 5.3.99.2 | Ptgds | -
Prostaglandin-H2 D-isomerase [Precursor] (reversible) | Prostaglandin D2 [endoplasmic_reticulum] + 6.15965 prot_O09114 [cytoplasm] => Prostaglandin H2 [endoplasmic_reticulum] | several | 5.3.99.2 | Ptgds | -
Prostaglandin-H2 D-isomerase [Precursor] | Prostaglandin H2 [endoplasmic_reticulum] + 2.44392 prot_Q9JHF7 [cytoplasm] => Prostaglandin D2 [endoplasmic_reticulum] | several | 5.3.99.2 | Hpgds | -
Prostaglandin-H2 D-isomerase [Precursor] (reversible) | Prostaglandin D2 [endoplasmic_reticulum] + 0.00282237 prot_Q9JHF7 [cytoplasm] => Prostaglandin H2 [endoplasmic_reticulum] | several | 5.3.99.2 | Hpgds | -
Prostaglandin E synthase | Prostaglandin H2 [endoplasmic_reticulum] + 0.00289291 prot_A0A0A6YWP8 [cytoplasm] => Prostaglandin E2 [endoplasmic_reticulum] | several | 5.3.99.3 | Ptges2 | -
Prostaglandin E synthase (reversible) | Prostaglandin E2 [endoplasmic_reticulum] + 0.00570466 prot_A0A0A6YWP8 [cytoplasm] => Prostaglandin H2 [endoplasmic_reticulum] | several | 5.3.99.3 | Ptges2 | -
Prostaglandin E synthase | Prostaglandin H2 [endoplasmic_reticulum] + 0.0963278 prot_Q3UDM3 [cytoplasm] => Prostaglandin E2 [endoplasmic_reticulum] | several | 5.3.99.3 | Ptges | -
Prostaglandin E synthase (reversible) | Prostaglandin E2 [endoplasmic_reticulum] + 0.00210691 prot_Q3UDM3 [cytoplasm] => Prostaglandin H2 [endoplasmic_reticulum] | several | 5.3.99.3 | Ptges | -
Prostaglandin I2 synthase | Prostaglandin H2 [endoplasmic_reticulum] + 6.46791 prot_O35074 [cytoplasm] => Prostaglandin I2 [endoplasmic_reticulum] | several | 5.3.99.4 | Ptgis | -
Prostaglandin I2 synthase (reversible) | Prostaglandin I2 [endoplasmic_reticulum] + 0.597977 prot_O35074 [cytoplasm] => Prostaglandin H2 [endoplasmic_reticulum] | several | 5.3.99.4 | Ptgis | -
Thromboxane-A synthase | Prostaglandin H2 [endoplasmic_reticulum] + 1561.01 prot_F6SG79 [cytoplasm] => Thromboxane A2 [endoplasmic_reticulum] | several | 5.3.99.5 | Tbxas1 | -
HMR 1315 | H2O [endoplasmic_reticulum] + 0.912804 prot_standard [cytoplasm] + Thromboxane A2 [endoplasmic_reticulum] => 9S,11,15S-Trihydroxy-Thromboxa-5Z,13E-Dien-1-Oic Acid [endoplasmic_reticulum] | several | - | - | -
HMR 1315 (reversible) | 9S,11,15S-Trihydroxy-Thromboxa-5Z,13E-Dien-1-Oic Acid [endoplasmic_reticulum] + 0.912804 prot_standard [cytoplasm] => H2O [endoplasmic_reticulum] + Thromboxane A2 [endoplasmic_reticulum] | several | - | - | -
RE2958 | H2O [endoplasmic_reticulum] + Prostaglandin I2 [endoplasmic_reticulum] + 0.912804 prot_standard [cytoplasm] => 6-Oxo-Prostaglandin F1Alpha [endoplasmic_reticulum] | several | - | - | -
RE2958 (reversible) | 6-Oxo-Prostaglandin F1Alpha [endoplasmic_reticulum] + 0.912804 prot_standard [cytoplasm] => H2O [endoplasmic_reticulum] + Prostaglandin I2 [endoplasmic_reticulum] | several | - | - | -
RE2079 | Prostaglandin D2 [endoplasmic_reticulum] + 0.912804 prot_standard [cytoplasm] => Prostaglandin J2 [endoplasmic_reticulum] + H2O [endoplasmic_reticulum] | several | - | - | -
RE2079 (reversible) | Prostaglandin J2 [endoplasmic_reticulum] + H2O [endoplasmic_reticulum] + 0.912804 prot_standard [cytoplasm] => Prostaglandin D2 [endoplasmic_reticulum] | several | - | - | -
RE3524 | Prostaglandin D2 [endoplasmic_reticulum] + 0.912804 prot_standard [cytoplasm] => Delta12-Prostaglandin J2 [endoplasmic_reticulum] + H2O [endoplasmic_reticulum] | several | - | - | -
RE3421 (reversible) | Delta12-Prostaglandin J2 [endoplasmic_reticulum] + 0.912804 prot_standard [cytoplasm] => Prostaglandin J2 [endoplasmic_reticulum] | several | - | - | -
RE3421 | Prostaglandin J2 [endoplasmic_reticulum] + 0.912804 prot_standard [cytoplasm] => Delta12-Prostaglandin J2 [endoplasmic_reticulum] | several | - | - | -
RE3524 (reversible) | Delta12-Prostaglandin J2 [endoplasmic_reticulum] + H2O [endoplasmic_reticulum] + 0.912804 prot_standard [cytoplasm] => Prostaglandin D2 [endoplasmic_reticulum] | several | - | - | -
Prostaglandin-Endoperoxide Synthase | 2 Prostaglandin-G2 [endoplasmic_reticulum] + 0.0036357 prot_P22437 [cytoplasm] => Oxygen [endoplasmic_reticulum] + 2 Prostaglandin H2 [endoplasmic_reticulum] | several | - | Ptgs1 | -
Prostaglandin-Endoperoxide Synthase | Arachidonate [endoplasmic_reticulum] + 2 Oxygen [endoplasmic_reticulum] + 0.0036357 prot_P22437 [cytoplasm] => Prostaglandin-G2 [endoplasmic_reticulum] | several | - | Ptgs1 | -
Arachidonate 15-Lipoxygenase | Dihomo-Gamma-Linolenate + Oxygen + 0.887344 prot_A2CF88 => 15-Hydroperoxyeicosa-8Z,11Z,13E-Trienoate | cytoplasm | - | Alox15 | -
RE3570 | 15-Hydroperoxyeicosa-8Z,11Z,13E-Trienoate + 0.912804 prot_standard => 15-Hydroxy-(8Z,11Z,13E)-Eicosatrienoate + H2O | cytoplasm | - | - | -
RE3570 (reversible) | 15-Hydroxy-(8Z,11Z,13E)-Eicosatrienoate + H2O + 0.912804 prot_standard => 15-Hydroperoxyeicosa-8Z,11Z,13E-Trienoate | cytoplasm | - | - | -
Arachidonate 15-Lipoxygenase | Dihomo-Gamma-Linolenate + Oxygen + 1.98947 prot_B1ASX6 => 15-Hydroperoxyeicosa-8Z,11Z,13E-Trienoate | cytoplasm | - | Alox8 | -
Prostaglandin-Endoperoxide Synthase | Dihomo-Gamma-Linolenate + 2 Oxygen + 0.00363418 prot_Q05769 => Prostaglandin G1 | cytoplasm | - | Ptgs2 | -
Prostaglandin-Endoperoxide Synthase | Dihomo-Gamma-Linolenate + 2 Oxygen + 0.0036357 prot_P22437 => Prostaglandin G1 | cytoplasm | - | Ptgs1 | -
Leukotriene C4 synthase | Reduced Glutathione [endoplasmic_reticulum] + Leukotriene A4 [endoplasmic_reticulum] + 0.0484688 prot_A0A1Y7VLL2 [cytoplasm] => Leukotriene C4 [endoplasmic_reticulum] | several | 4.4.1.20 | Ltc4s | -
Gamma-glutamyltransferase 5 | H2O [endoplasmic_reticulum] + Leukotriene C4 [endoplasmic_reticulum] + 0.00155933 prot_A0A087WNR3 [cytoplasm] => L-Glutamate [endoplasmic_reticulum] + Leukotriene D4 [endoplasmic_reticulum] | several | 3.4.19.14 | Ggt5 | -
Gamma-glutamyltransferase 5 (reversible) | L-Glutamate [endoplasmic_reticulum] + Leukotriene D4 [endoplasmic_reticulum] + 0.00155933 prot_A0A087WNR3 [cytoplasm] => H2O [endoplasmic_reticulum] + Leukotriene C4 [endoplasmic_reticulum] | several | 3.4.19.14 | Ggt5 | -
Leukotriene C4 synthase | Reduced Glutathione [endoplasmic_reticulum] + Leukotriene A4 [endoplasmic_reticulum] + 0.058155 prot_Q9CPU4 [cytoplasm] => Leukotriene C4 [endoplasmic_reticulum] | several | 4.4.1.20 | Mgst3 | -
Leukotriene C4 synthase | Reduced Glutathione [endoplasmic_reticulum] + Leukotriene A4 [endoplasmic_reticulum] + 0.0316392 prot_A0A0A6YWX7 [cytoplasm] => Leukotriene C4 [endoplasmic_reticulum] | several | 4.4.1.20 | Mgst2 | -
Cytochrome P450 4B1 | Arachidonate [endoplasmic_reticulum] + H+ [endoplasmic_reticulum] + NADPH [endoplasmic_reticulum] + Oxygen [endoplasmic_reticulum] + 7.25081 prot_P33267 [cytoplasm] => 12 Hydroxy Arachidonic Acid [endoplasmic_reticulum] + H2O [endoplasmic_reticulum] + NADP+ [endoplasmic_reticulum] | several | - | Cyp2f2 | -
Cytochrome p450 4F12/4F2 | Arachidonate [endoplasmic_reticulum] + H+ [endoplasmic_reticulum] + NADPH [endoplasmic_reticulum] + Oxygen [endoplasmic_reticulum] + 0.105531 prot_A0A3Q4EC89 [cytoplasm] => H2O [endoplasmic_reticulum] + NADP+ [endoplasmic_reticulum] + W-Hydroxyl Arachidonic Acid [endoplasmic_reticulum] | several | - | Cyp4f14 | -
Cytochrome p450 4F12/4F2 | H+ [endoplasmic_reticulum] + Leukotriene B4 [endoplasmic_reticulum] + NADPH [endoplasmic_reticulum] + Oxygen [endoplasmic_reticulum] + 14.641 prot_Q99N19 [cytoplasm] => H2O [endoplasmic_reticulum] + W-Hydroxyl Leukotriene B4 [endoplasmic_reticulum] + NADP+ [endoplasmic_reticulum] | several | - | Cyp4f13 | -
Cytochrome p450 leukotriene B4 | W-Hydroxyl Leukotriene B4 [endoplasmic_reticulum] + NADPH [endoplasmic_reticulum] + 1.5 Oxygen [endoplasmic_reticulum] + 0.912804 prot_standard [cytoplasm] => 2 H2O [endoplasmic_reticulum] + W-Carboxy Leukotriene B4 [endoplasmic_reticulum] + NADP+ [endoplasmic_reticulum] | several | - | - | -
Aldehyde Dehydrogenase (NAD+) (reversible) | 2 H+ [endoplasmic_reticulum] + W-Carboxy Leukotriene B4 [endoplasmic_reticulum] + NADH [endoplasmic_reticulum] + 1.77451 prot_B1ATI0 [cytoplasm] => 20-Oxo-Leukotriene B4 [endoplasmic_reticulum] + H2O [endoplasmic_reticulum] + NAD+ [endoplasmic_reticulum] | several | - | Aldh3a2 | -
Alcohol Dehydrogenase (reversible) | 20-Oxo-Leukotriene B4 [endoplasmic_reticulum] + H+ [endoplasmic_reticulum] + NADH [endoplasmic_reticulum] + 0.912804 prot_standard [cytoplasm] => W-Hydroxyl Leukotriene B4 [endoplasmic_reticulum] + NAD+ [endoplasmic_reticulum] | several | - | - | -
Alcohol Dehydrogenase | W-Hydroxyl Leukotriene B4 [endoplasmic_reticulum] + NAD+ [endoplasmic_reticulum] + 0.912804 prot_standard [cytoplasm] => 20-Oxo-Leukotriene B4 [endoplasmic_reticulum] + H+ [endoplasmic_reticulum] + NADH [endoplasmic_reticulum] | several | - | - | -
Aldehyde Dehydrogenase (NAD+) | 20-Oxo-Leukotriene B4 [endoplasmic_reticulum] + H2O [endoplasmic_reticulum] + NAD+ [endoplasmic_reticulum] + 1.85351 prot_B1ATI0 [cytoplasm] => 2 H+ [endoplasmic_reticulum] + W-Carboxy Leukotriene B4 [endoplasmic_reticulum] + NADH [endoplasmic_reticulum] | several | - | Aldh3a2 | -
Aldehyde Dehydrogenase (NAD+) (reversible) | 2 H+ [endoplasmic_reticulum] + W-Carboxy Leukotriene B4 [endoplasmic_reticulum] + NADH [endoplasmic_reticulum] + 1.51562 prot_B7ZN13 [cytoplasm] => 20-Oxo-Leukotriene B4 [endoplasmic_reticulum] + H2O [endoplasmic_reticulum] + NAD+ [endoplasmic_reticulum] | several | - | Aldh3a1 | -
Aldehyde Dehydrogenase (NAD+) | 20-Oxo-Leukotriene B4 [endoplasmic_reticulum] + H2O [endoplasmic_reticulum] + NAD+ [endoplasmic_reticulum] + 0.140444 prot_B7ZN13 [cytoplasm] => 2 H+ [endoplasmic_reticulum] + W-Carboxy Leukotriene B4 [endoplasmic_reticulum] + NADH [endoplasmic_reticulum] | several | - | Aldh3a1 | -
RE3016 | H2O [endoplasmic_reticulum] + H+ [endoplasmic_reticulum] + W-Carboxy Leukotriene B4 [endoplasmic_reticulum] + 0.912804 prot_standard [cytoplasm] => 20-Trihydroxy-Leukotriene-B4 [endoplasmic_reticulum] | several | - | - | -
RE3016 (reversible) | 20-Trihydroxy-Leukotriene-B4 [endoplasmic_reticulum] + 0.912804 prot_standard [cytoplasm] => H2O [endoplasmic_reticulum] + H+ [endoplasmic_reticulum] + W-Carboxy Leukotriene B4 [endoplasmic_reticulum] | several | - | - | -
RE3017 | 20-Oxo-Leukotriene B4 [endoplasmic_reticulum] + H2O [endoplasmic_reticulum] + 0.912804 prot_standard [cytoplasm] => 20-Dihydroxyleukotriene B4 [endoplasmic_reticulum] | several | - | - | -
Leukotriene-B4 20-Monooxygenase | 20-Dihydroxyleukotriene B4 [endoplasmic_reticulum] + H+ [endoplasmic_reticulum] + NADPH [endoplasmic_reticulum] + Oxygen [endoplasmic_reticulum] + 86.0407 prot_Q99N16 [cytoplasm] => 20-Trihydroxy-Leukotriene-B4 [endoplasmic_reticulum] + H2O [endoplasmic_reticulum] + NADP+ [endoplasmic_reticulum] | several | - | Cyp4f18 | -
Leukotriene-B4 20-Monooxygenase | 20-Dihydroxyleukotriene B4 [endoplasmic_reticulum] + H+ [endoplasmic_reticulum] + NADPH [endoplasmic_reticulum] + Oxygen [endoplasmic_reticulum] + 20.1571 prot_Q99N19 [cytoplasm] => 20-Trihydroxy-Leukotriene-B4 [endoplasmic_reticulum] + H2O [endoplasmic_reticulum] + NADP+ [endoplasmic_reticulum] | several | - | Cyp4f13 | -
Leukotriene-B4 20-Monooxygenase | 20-Dihydroxyleukotriene B4 [endoplasmic_reticulum] + H+ [endoplasmic_reticulum] + NADPH [endoplasmic_reticulum] + Oxygen [endoplasmic_reticulum] + 0.00156207 prot_A0A494BAE0 [cytoplasm] => 20-Trihydroxy-Leukotriene-B4 [endoplasmic_reticulum] + H2O [endoplasmic_reticulum] + NADP+ [endoplasmic_reticulum] | several | - | Cyp4f39 | -
RE3017 (reversible) | 20-Dihydroxyleukotriene B4 [endoplasmic_reticulum] + 0.912804 prot_standard [cytoplasm] => 20-Oxo-Leukotriene B4 [endoplasmic_reticulum] + H2O [endoplasmic_reticulum] | several | - | - | -
Leukotriene-B4 20-Monooxygenase | H+ [endoplasmic_reticulum] + W-Hydroxyl Leukotriene B4 [endoplasmic_reticulum] + NADPH [endoplasmic_reticulum] + Oxygen [endoplasmic_reticulum] + 86.0407 prot_Q99N16 [cytoplasm] => 20-Dihydroxyleukotriene B4 [endoplasmic_reticulum] + H2O [endoplasmic_reticulum] + NADP+ [endoplasmic_reticulum] | several | - | Cyp4f18 | -
Leukotriene-B4 20-Monooxygenase | H+ [endoplasmic_reticulum] + W-Hydroxyl Leukotriene B4 [endoplasmic_reticulum] + NADPH [endoplasmic_reticulum] + Oxygen [endoplasmic_reticulum] + 38.9534 prot_Q99N19 [cytoplasm] => 20-Dihydroxyleukotriene B4 [endoplasmic_reticulum] + H2O [endoplasmic_reticulum] + NADP+ [endoplasmic_reticulum] | several | - | Cyp4f13 | -
Leukotriene-B4 20-Monooxygenase | H+ [endoplasmic_reticulum] + W-Hydroxyl Leukotriene B4 [endoplasmic_reticulum] + NADPH [endoplasmic_reticulum] + Oxygen [endoplasmic_reticulum] + 0.00562005 prot_A0A494BAE0 [cytoplasm] => 20-Dihydroxyleukotriene B4 [endoplasmic_reticulum] + H2O [endoplasmic_reticulum] + NADP+ [endoplasmic_reticulum] | several | - | Cyp4f39 | -
Cytochrome p450 4F12/4F2 | H+ [endoplasmic_reticulum] + Leukotriene B4 [endoplasmic_reticulum] + NADPH [endoplasmic_reticulum] + Oxygen [endoplasmic_reticulum] + 70.4665 prot_Q99N16 [cytoplasm] => H2O [endoplasmic_reticulum] + W-Hydroxyl Leukotriene B4 [endoplasmic_reticulum] + NADP+ [endoplasmic_reticulum] | several | - | Cyp4f18 | -
Cytochrome p450 4F12/4F2 | H+ [endoplasmic_reticulum] + Leukotriene B4 [endoplasmic_reticulum] + NADPH [endoplasmic_reticulum] + Oxygen [endoplasmic_reticulum] + 0.0780493 prot_A0A3Q4EC89 [cytoplasm] => H2O [endoplasmic_reticulum] + W-Hydroxyl Leukotriene B4 [endoplasmic_reticulum] + NADP+ [endoplasmic_reticulum] | several | - | Cyp4f14 | -
Cytochrome p450 4F8 | Arachidonate [endoplasmic_reticulum] + H+ [endoplasmic_reticulum] + NADPH [endoplasmic_reticulum] + Oxygen [endoplasmic_reticulum] + 11.7409 prot_Q8VCA4 [cytoplasm] => 18 Hydroxy Arachidonic Acid [endoplasmic_reticulum] + H2O [endoplasmic_reticulum] + NADP+ [endoplasmic_reticulum] | several | - | Cyp4f15 | -
Prostaglandin G/H synthase | Arachidonate [endoplasmic_reticulum] + H+ [endoplasmic_reticulum] + NADPH [endoplasmic_reticulum] + 2 Oxygen [endoplasmic_reticulum] + 0.00363418 prot_Q05769 [cytoplasm] => H2O [endoplasmic_reticulum] + NADP+ [endoplasmic_reticulum] + Prostaglandin H2 [endoplasmic_reticulum] | several | - | Ptgs2 | -
Prostaglandin G/H synthase | Arachidonate [endoplasmic_reticulum] + H+ [endoplasmic_reticulum] + NADPH [endoplasmic_reticulum] + 2 Oxygen [endoplasmic_reticulum] + 0.0036357 prot_P22437 [cytoplasm] => H2O [endoplasmic_reticulum] + NADP+ [endoplasmic_reticulum] + Prostaglandin H2 [endoplasmic_reticulum] | several | - | Ptgs1 | -
Arachidonate 5-Lipoxygenase | Oxygen + 0.912804 prot_standard + Timnodonic Acid C20:5, N-3 => 5-Hydroperoxy-Epa | cytoplasm | - | - | -
RE3486 | 5-Hydroperoxy-Epa + 0.912804 prot_standard => Leukotriene A5 + H2O | cytoplasm | - | - | -
RE3486 (reversible) | Leukotriene A5 + H2O + 0.912804 prot_standard => 5-Hydroperoxy-Epa | cytoplasm | - | - | -
RE3493 | 5-Hydroperoxy-Epa + 0.912804 prot_standard => (+-)-5-Hydroxy-6E,8Z,11Z,14Z,17Z-Eicosapentaenoic Acid + H2O | cytoplasm | - | - | -
RE3493 (reversible) | (+-)-5-Hydroxy-6E,8Z,11Z,14Z,17Z-Eicosapentaenoic Acid + H2O + 0.912804 prot_standard => 5-Hydroperoxy-Epa | cytoplasm | - | - | -
Leukotriene-A4 Hydrolase | Leukotriene A5 + H2O + 0.912804 prot_standard => Leukotriene B5 | cytoplasm | - | - | -
Leukotriene-A4 Hydrolase (reversible) | Leukotriene B5 + 0.912804 prot_standard => Leukotriene A5 + H2O | cytoplasm | - | - | -
Prostaglandin-Endoperoxide Synthase | Oxygen + 0.912804 prot_standard + Timnodonic Acid C20:5, N-3 => 15(S)-Hydroperoxy-Epe | cytoplasm | - | - | -
Prostaglandin-Endoperoxide Synthase | Oxygen [endoplasmic_reticulum] + 0.0036357 prot_P22437 [cytoplasm] + Timnodonic Acid C20:5, N-3 [endoplasmic_reticulum] => 15(S)-Hydroperoxy-Epe [endoplasmic_reticulum] | several | - | Ptgs1 | -
Prostaglandin-Endoperoxide Synthase | Oxygen [endoplasmic_reticulum] + 0.00363418 prot_Q05769 [cytoplasm] + Timnodonic Acid C20:5, N-3 [endoplasmic_reticulum] => 15(S)-Hydroperoxy-Epe [endoplasmic_reticulum] | several | - | Ptgs2 | -
Formation of 15-Keto-Prostaglandin F2A | NAD+ + Prostaglandin F2Alpha + 0.162117 prot_Q8VCC1 => 15-Keto-Prostaglandin F2A + H+ + NADH | cytoplasm | - | Hpgd | -
Formation of 15-Keto-Prostaglandin F2A (reversible) | 15-Keto-Prostaglandin F2A + H+ + NADH + 0.162117 prot_Q8VCC1 => NAD+ + Prostaglandin F2Alpha | cytoplasm | - | Hpgd | -
HMR 1325 | NAD+ + Prostaglandin F2Alpha + 1.34116 prot_Q8K023 => H+ + NADH + Prostaglandin H2 | cytoplasm | - | Akr1c18 | -
Prostaglandin-H2 D-isomerase [Precursor] | Prostaglandin H2 + 2.21654 prot_O09114 => Prostaglandin D2 | cytoplasm | 5.3.99.2 | Ptgds | -
(5Z, 13E)- (15S)-9Alpha, 11Alpha, 15-Trihydroxyprosta-5, 13-Dienoate:NADP+ 11-Oxidoreductase | H+ + NADPH + Prostaglandin D2 + 1.34116 prot_Q8K023 => NADP+ + Prostaglandin F2Alpha | cytoplasm | - | Akr1c18 | -
(5Z, 13E)- (15S)-9Alpha, 11Alpha, 15-Trihydroxyprosta-5, 13-Dienoate:NADP+ 11-Oxidoreductase (reversible) | NADP+ + Prostaglandin F2Alpha + 1.34116 prot_Q8K023 => H+ + NADPH + Prostaglandin D2 | cytoplasm | - | Akr1c18 | -
HMR 1332 (reversible) | Prostaglandin D2 + 0.912804 prot_standard => Prostaglandin J2 + H2O | cytoplasm | - | - | -
HMR 1332 | Prostaglandin J2 + H2O + 0.912804 prot_standard => Prostaglandin D2 | cytoplasm | - | - | -
Prostaglandin-H2 D-isomerase [Precursor] (reversible) | Prostaglandin D2 + 6.15965 prot_O09114 => Prostaglandin H2 | cytoplasm | 5.3.99.2 | Ptgds | -
Prostaglandin-H2 D-isomerase [Precursor] | Prostaglandin H2 + 2.44392 prot_Q9JHF7 => Prostaglandin D2 | cytoplasm | 5.3.99.2 | Hpgds | -
Prostaglandin-H2 D-isomerase [Precursor] (reversible) | Prostaglandin D2 + 0.00282237 prot_Q9JHF7 => Prostaglandin H2 | cytoplasm | 5.3.99.2 | Hpgds | -
Prostaglandin E synthase | Prostaglandin H2 + 0.104006 prot_Q9R0Q7 => Prostaglandin E2 | cytoplasm | 5.3.99.3 | Ptges3 | -
Carbonyl reductase [NADPH] 1 | H+ + NADPH + Prostaglandin E2 + 0.340456 prot_B2RXY7 => NADP+ + Prostaglandin F2Alpha | cytoplasm | 1.1.1.189 | Cbr1 | -
Prostaglandin-F Synthase | NADP+ + Prostaglandin F2Alpha + 0.912804 prot_standard => H+ + NADPH + Prostaglandin H2 | cytoplasm | - | - | -
Prostaglandin E synthase | Prostaglandin H2 + 0.00289291 prot_A0A0A6YWP8 => Prostaglandin E2 | cytoplasm | 5.3.99.3 | Ptges2 | -
HMR 1321 (reversible) | Prostaglandin E2 + 0.110315 prot_J3QMX0 => Prostaglandin-A2 + H2O | cytoplasm | - | Rpp14 | -
HMR 1321 | Prostaglandin-A2 + H2O + 0.520435 prot_J3QMX0 => Prostaglandin E2 | cytoplasm | - | Rpp14 | -
HMR 1321 (reversible) | Prostaglandin E2 + 0.0487144 prot_Q6W3E0 => Prostaglandin-A2 + H2O | cytoplasm | - | Scarf2 | -
HMR 1321 | Prostaglandin-A2 + H2O + 0.476579 prot_Q6W3E0 => Prostaglandin E2 | cytoplasm | - | Scarf2 | -
RE2069 | Prostaglandin E2 + 0.912804 prot_standard => Prostaglandin-B2 + H2O | cytoplasm | - | - | -
RE2069 (reversible) | Prostaglandin-B2 + H2O + 0.912804 prot_standard => Prostaglandin E2 | cytoplasm | - | - | -
Prostaglandin-A1 Delta-Isomerase (reversible) | Prostaglandin-B2 + 0.912804 prot_standard => Prostaglandin-C2 | cytoplasm | - | - | -
RE3566 (reversible) | Prostaglandin-C2 + 0.912804 prot_standard => Prostaglandin-A2 | cytoplasm | - | - | -
RE3566 | Prostaglandin-A2 + 0.912804 prot_standard => Prostaglandin-C2 | cytoplasm | - | - | -
Prostaglandin-A1 Delta-Isomerase | Prostaglandin-C2 + 0.912804 prot_standard => Prostaglandin-B2 | cytoplasm | - | - | -
Prostaglandin E synthase | Prostaglandin H2 + 0.0963278 prot_Q3UDM3 => Prostaglandin E2 | cytoplasm | 5.3.99.3 | Ptges | -
Thromboxane-A Synthase | Prostaglandin H2 + 0.912804 prot_standard => Malonic Dialdehyde + (12S)-12-hydroxyheptadeca-5,8,10-trienoic acid (12S-HHT) | cytoplasm | - | - | -
Thromboxane-A Synthase (reversible) | Malonic Dialdehyde + (12S)-12-hydroxyheptadeca-5,8,10-trienoic acid (12S-HHT) + 0.912804 prot_standard => Prostaglandin H2 | cytoplasm | - | - | -
Prostaglandin-F Synthase (reversible) | H+ + NADPH + Prostaglandin H2 + 0.912804 prot_standard => NADP+ + Prostaglandin F2Alpha | cytoplasm | - | - | -
RE3422 | Prostaglandin D2 + 0.912804 prot_standard => 15-Deoxy-Pgd2 + H2O | cytoplasm | - | - | -
RE3422 (reversible) | 15-Deoxy-Pgd2 + H2O + 0.912804 prot_standard => Prostaglandin D2 | cytoplasm | - | - | -
HMR 1373 (reversible) | Prostaglandin J2 + 0.912804 prot_standard => Delta12-Prostaglandin J2 | cytoplasm | - | - | -
HMR 1373 | Delta12-Prostaglandin J2 + 0.912804 prot_standard => Prostaglandin J2 | cytoplasm | - | - | -
RE2080 | Prostaglandin J2 + 0.912804 prot_standard => 15-Deoxy-Prostaglandin J2 + H2O | cytoplasm | - | - | -
RE2080 (reversible) | 15-Deoxy-Prostaglandin J2 + H2O + 0.912804 prot_standard => Prostaglandin J2 | cytoplasm | - | - | -
RE3423 (reversible) | 15-Deoxy-Prostaglandin J2 + H2O + 0.912804 prot_standard => Delta12-Prostaglandin J2 | cytoplasm | - | - | -
RE3423 | Delta12-Prostaglandin J2 + 0.912804 prot_standard => 15-Deoxy-Prostaglandin J2 + H2O | cytoplasm | - | - | -
Arachidonate 12-lipoxygenase | Arachidonate + Oxygen + 2.0132 prot_A2CF85 => 12-Hydroperoxyeicosa-5,8,10,14-tetraenoate | cytoplasm | - | Alox12 | -
Arachidonate 15-lipoxygenase | Arachidonate + Oxygen + 0.902125 prot_B1ASX6 => 15S-Hydroperoxyeicosatetraenoate | cytoplasm | 1.13.11.33 | Alox8 | -
RE3490 | 15S-Hydroperoxyeicosatetraenoate + 0.912804 prot_standard => 15(S)-(15R)-15-Hydroxyeicosa-5Z,8Z,11Z,13E,17Z-Pentaenoate + H2O | cytoplasm | - | - | -
RE3490 (reversible) | 15(S)-(15R)-15-Hydroxyeicosa-5Z,8Z,11Z,13E,17Z-Pentaenoate + H2O + 0.912804 prot_standard => 15S-Hydroperoxyeicosatetraenoate | cytoplasm | - | - | -
Arachidonate 15-lipoxygenase | Arachidonate + Oxygen + 0.39631 prot_A2CF88 => 15S-Hydroperoxyeicosatetraenoate | cytoplasm | 1.13.11.33 | Alox15 | -
Arachidonate 5-lipoxygenase | Arachidonate + Oxygen + 3.67869 prot_Q810M3 => 5(S)-Hydroperoxyeicosatetraenoic Acid | cytoplasm | 1.13.11.34 | Alox5 | -
Arachidonate 5-lipoxygenase | 5(S)-Hydroperoxyeicosatetraenoic Acid + 2.73659 prot_Q810M3 => H2O + Leukotriene A4 | cytoplasm | 1.13.11.34 | Alox5 | -
Leukotriene A-4 hydrolase | H2O + Leukotriene A4 + 21.312 prot_P24527 => Leukotriene B4 | cytoplasm | 3.3.2.6 | Lta4h | -
Carbonyl Reductase (NADPH) | Leukotriene B4 + NAD+ + 0.231851 prot_A0A338P797 => 12-Oxo-Leukotriene B4 + H+ + NADH | cytoplasm | - | Cbr3 | -
Carbonyl Reductase (NADPH) (reversible) | 12-Oxo-Leukotriene B4 + H+ + NADH + 0.250193 prot_A0A338P797 => Leukotriene B4 + NAD+ | cytoplasm | - | Cbr3 | -
Carbonyl Reductase (NADPH) | Leukotriene B4 + NAD+ + 0.0345991 prot_B2RXY7 => 12-Oxo-Leukotriene B4 + H+ + NADH | cytoplasm | - | Cbr1 | -
Carbonyl Reductase (NADPH) (reversible) | 12-Oxo-Leukotriene B4 + H+ + NADH + 0.0345991 prot_B2RXY7 => Leukotriene B4 + NAD+ | cytoplasm | - | Cbr1 | -
RE3430C | 12-Oxo-Leukotriene B4 + H+ + NADH + 0.0345991 prot_B2RXY7 => 10,11-Dihydro-12-Oxo-Ltb4 + NAD+ | cytoplasm | - | Cbr1 | -
RE3430C (reversible) | 10,11-Dihydro-12-Oxo-Ltb4 + NAD+ + 0.0345991 prot_B2RXY7 => 12-Oxo-Leukotriene B4 + H+ + NADH | cytoplasm | - | Cbr1 | -
Carbonyl Reductase (NADPH) | 10,11-Dihydro-12-Oxo-Ltb4 + H+ + NADPH + 0.626753 prot_A0A338P797 => 10,11-Dihydro-Leukotriene B4 + NADP+ | cytoplasm | - | Cbr3 | -
RE3431 | 10,11-Dihydro-Leukotriene B4 + 0.912804 prot_standard => 10,11-Dihydro-12-Epi-Leukotriene B4 | cytoplasm | - | - | -
RE3431 (reversible) | 10,11-Dihydro-12-Epi-Leukotriene B4 + 0.912804 prot_standard => 10,11-Dihydro-Leukotriene B4 | cytoplasm | - | - | -
Carbonyl Reductase (NADPH) (reversible) | 10,11-Dihydro-Leukotriene B4 + NADP+ + 1.12426 prot_A0A338P797 => 10,11-Dihydro-12-Oxo-Ltb4 + H+ + NADPH | cytoplasm | - | Cbr3 | -
Carbonyl Reductase (NADPH) | 10,11-Dihydro-12-Oxo-Ltb4 + H+ + NADPH + 0.0345991 prot_B2RXY7 => 10,11-Dihydro-Leukotriene B4 + NADP+ | cytoplasm | - | Cbr1 | -
Carbonyl Reductase (NADPH) (reversible) | 10,11-Dihydro-Leukotriene B4 + NADP+ + 0.0345991 prot_B2RXY7 => 10,11-Dihydro-12-Oxo-Ltb4 + H+ + NADPH | cytoplasm | - | Cbr1 | -
Leukotriene-B4 20-Monooxygenase | 10,11-Dihydro-12-Epi-Leukotriene B4 + H+ + NADPH + Oxygen + 0.912804 prot_standard => 20-Oh-10,11-Dihydro-Leukotriene B4 + H2O + NADP+ | cytoplasm | - | - | -
Leukotriene-B4 20-Monooxygenase | 20-Oh-10,11-Dihydro-Leukotriene B4 + H+ + NADPH + Oxygen + 0.912804 prot_standard => 10,11-Dihydro-20-Dihydroxy-Leukotriene B4 + H2O + NADP+ | cytoplasm | - | - | -
Leukotriene-B4 20-Monooxygenase | 10,11-Dihydro-20-Dihydroxy-Leukotriene B4 + H+ + NADPH + Oxygen + 0.912804 prot_standard => 10,11-Dihydro-20-Trihydroxy-Leukotriene B4 + H2O + NADP+ | cytoplasm | - | - | -
RE3437 | 10,11-Dihydro-20-Trihydroxy-Leukotriene B4 + 0.912804 prot_standard => 20-COOH-10,11-Dihydro-Leukotriene B4 + H2O + H+ | cytoplasm | - | - | -
RE3437 (reversible) | 20-COOH-10,11-Dihydro-Leukotriene B4 + H2O + H+ + 0.912804 prot_standard => 10,11-Dihydro-20-Trihydroxy-Leukotriene B4 | cytoplasm | - | - | -
Carbonyl Reductase (NADPH) (reversible) | 20-COOH-10,11-Dihydro-Leukotriene B4 + NADP+ + 1.45221 prot_A0A338P797 => H+ + W-Carboxy Leukotriene B4 + NADPH | cytoplasm | - | Cbr3 | -
Aldehyde Dehydrogenase (NAD+) (reversible) | 2 H+ + W-Carboxy Leukotriene B4 + NADH + 0.2203 prot_A7VL18 => 20-Oxo-Leukotriene B4 + H2O + NAD+ | cytoplasm | - | Aldh9a1 | -
Aldehyde Dehydrogenase (NAD+) | 20-Oxo-Leukotriene B4 + H2O + NAD+ + 0.2203 prot_A7VL18 => 2 H+ + W-Carboxy Leukotriene B4 + NADH | cytoplasm | - | Aldh9a1 | -
Aldehyde Dehydrogenase (NAD+) (reversible) | 2 H+ + W-Carboxy Leukotriene B4 + NADH + 0.20835 prot_B7ZN13 => 20-Oxo-Leukotriene B4 + H2O + NAD+ | cytoplasm | - | Aldh3a1 | -
Aldehyde Dehydrogenase (NAD+) | 20-Oxo-Leukotriene B4 + H2O + NAD+ + 0.140444 prot_B7ZN13 => 2 H+ + W-Carboxy Leukotriene B4 + NADH | cytoplasm | - | Aldh3a1 | -
Carbonyl Reductase (NADPH) | H+ + W-Carboxy Leukotriene B4 + NADPH + 0.905173 prot_A0A338P797 => 20-COOH-10,11-Dihydro-Leukotriene B4 + NADP+ | cytoplasm | - | Cbr3 | -
Carbonyl Reductase (NADPH) (reversible) | 20-COOH-10,11-Dihydro-Leukotriene B4 + NADP+ + 0.0345991 prot_B2RXY7 => H+ + W-Carboxy Leukotriene B4 + NADPH | cytoplasm | - | Cbr1 | -
Carbonyl Reductase (NADPH) | H+ + W-Carboxy Leukotriene B4 + NADPH + 0.0345991 prot_B2RXY7 => 20-COOH-10,11-Dihydro-Leukotriene B4 + NADP+ | cytoplasm | - | Cbr1 | -
Gamma-glutamyltransferase | L-Glutamate + Leukotriene E4 + 0.912804 prot_standard => H2O + Leukotriene F4 | cytoplasm | 2.3.2.- | - | -
Gamma-glutamyltransferase (reversible) | H2O + Leukotriene F4 + 0.912804 prot_standard => L-Glutamate + Leukotriene E4 | cytoplasm | 2.3.2.- | - | -
Leukotriene D4 dipeptidase (reversible) | Glycine + Leukotriene E4 + 0.912804 prot_standard => H2O + Leukotriene D4 | cytoplasm | 3.4.14.6 | - | -
Leukotriene D4 dipeptidase | H2O + Leukotriene D4 + 0.912804 prot_standard => Glycine + Leukotriene E4 | cytoplasm | 3.4.14.6 | - | -
Leukotriene C4 carboxypeptidase (reversible) | Glycine + Leukotriene F4 + 0.912804 prot_standard => H2O + Leukotriene C4 | cytoplasm | - | - | -
Leukotriene C4 carboxypeptidase | H2O + Leukotriene C4 + 0.912804 prot_standard => Glycine + Leukotriene F4 | cytoplasm | - | - | -
HMR 1317 | 11-Dehydrothromboxane B2 + H+ + NADH + 0.912804 prot_standard => 9S,11,15S-Trihydroxy-Thromboxa-5Z,13E-Dien-1-Oic Acid + NAD+ | cytoplasm | - | - | -
HMR 1317 (reversible) | 9S,11,15S-Trihydroxy-Thromboxa-5Z,13E-Dien-1-Oic Acid + NAD+ + 0.912804 prot_standard => 11-Dehydrothromboxane B2 + H+ + NADH | cytoplasm | - | - | -
HMR 1318 | 6-Oxo-Prostaglandin F1Alpha + 0.912804 prot_standard => H2O + Prostaglandin I2 | cytoplasm | - | - | -
HMR 1318 (reversible) | H2O + Prostaglandin I2 + 0.912804 prot_standard => 6-Oxo-Prostaglandin F1Alpha | cytoplasm | - | - | -
Prostaglandin G/H synthase | Arachidonate + H+ + NADPH + 2 Oxygen + 0.00363418 prot_Q05769 => H2O + NADP+ + Prostaglandin H2 | cytoplasm | - | Ptgs2 | -
Prostaglandin G/H synthase | Arachidonate + H+ + NADPH + 2 Oxygen + 0.0036357 prot_P22437 => H2O + NADP+ + Prostaglandin H2 | cytoplasm | - | Ptgs1 | -
RE1978 | Anandamide + H2O + 0.912804 prot_standard => Arachidonate + Ethanolamine | cytoplasm | - | - | -
RE1978 (reversible) | Arachidonate + Ethanolamine + 0.912804 prot_standard => Anandamide + H2O | cytoplasm | - | - | -
RE2078 | Prostaglandin E2 [mitochondrion] + 0.912804 prot_standard [cytoplasm] => Prostaglandin-A2 [mitochondrion] + H2O [mitochondrion] | several | - | - | -
RE2078 (reversible) | Prostaglandin-A2 [mitochondrion] + H2O [mitochondrion] + 0.912804 prot_standard [cytoplasm] => Prostaglandin E2 [mitochondrion] | several | - | - | -
Carbonyl Reductase (NADPH) | Leukotriene B4 [mitochondrion] + NAD+ [mitochondrion] + 0.733902 prot_A0A2I3BPY3 [cytoplasm] => 12-Oxo-Leukotriene B4 [mitochondrion] + H+ [mitochondrion] + NADH [mitochondrion] | several | - | Dhrs4 | -
Carbonyl Reductase (NADPH) (reversible) | 12-Oxo-Leukotriene B4 [mitochondrion] + H+ [mitochondrion] + NADH [mitochondrion] + 0.819484 prot_A0A2I3BPY3 [cytoplasm] => Leukotriene B4 [mitochondrion] + NAD+ [mitochondrion] | several | - | Dhrs4 | -
RE3430 | 12-Oxo-Leukotriene B4 [mitochondrion] + H+ [mitochondrion] + NADH [mitochondrion] + 0.912804 prot_standard [cytoplasm] => 10,11-Dihydro-12-Oxo-Ltb4 [mitochondrion] + NAD+ [mitochondrion] | several | - | - | -
RE3430 (reversible) | 10,11-Dihydro-12-Oxo-Ltb4 [mitochondrion] + NAD+ [mitochondrion] + 0.912804 prot_standard [cytoplasm] => 12-Oxo-Leukotriene B4 [mitochondrion] + H+ [mitochondrion] + NADH [mitochondrion] | several | - | - | -
Carbonyl Reductase (NADPH) | 10,11-Dihydro-12-Oxo-Ltb4 [mitochondrion] + H+ [mitochondrion] + NADPH [mitochondrion] + 1.49742 prot_A0A2I3BPY3 [cytoplasm] => 10,11-Dihydro-12-Epi-Leukotriene B4 [mitochondrion] + NADP+ [mitochondrion] | several | - | Dhrs4 | -
Carbonyl Reductase (NADPH) (reversible) | 10,11-Dihydro-12-Epi-Leukotriene B4 [mitochondrion] + NADP+ [mitochondrion] + 1.59166 prot_A0A2I3BPY3 [cytoplasm] => 10,11-Dihydro-12-Oxo-Ltb4 [mitochondrion] + H+ [mitochondrion] + NADPH [mitochondrion] | several | - | Dhrs4 | -
Carbonyl Reductase (NADPH) | Leukotriene B4 [peroxisome] + NAD+ [peroxisome] + 0.733902 prot_A0A2I3BPY3 [cytoplasm] => 12-Oxo-Leukotriene B4 [peroxisome] + H+ [peroxisome] + NADH [peroxisome] | several | - | Dhrs4 | -
Carbonyl Reductase (NADPH) (reversible) | 12-Oxo-Leukotriene B4 [peroxisome] + H+ [peroxisome] + NADH [peroxisome] + 0.819484 prot_A0A2I3BPY3 [cytoplasm] => Leukotriene B4 [peroxisome] + NAD+ [peroxisome] | several | - | Dhrs4 | -
RE3430 | 12-Oxo-Leukotriene B4 [peroxisome] + H+ [peroxisome] + NADH [peroxisome] + 0.912804 prot_standard [cytoplasm] => 10,11-Dihydro-12-Oxo-Ltb4 [peroxisome] + NAD+ [peroxisome] | several | - | - | -
RE3430 (reversible) | 10,11-Dihydro-12-Oxo-Ltb4 [peroxisome] + NAD+ [peroxisome] + 0.912804 prot_standard [cytoplasm] => 12-Oxo-Leukotriene B4 [peroxisome] + H+ [peroxisome] + NADH [peroxisome] | several | - | - | -
Carbonyl Reductase (NADPH) | 10,11-Dihydro-12-Oxo-Ltb4 [peroxisome] + H+ [peroxisome] + NADPH [peroxisome] + 1.49742 prot_A0A2I3BPY3 [cytoplasm] => 10,11-Dihydro-12-Epi-Leukotriene B4 [peroxisome] + NADP+ [peroxisome] | several | - | Dhrs4 | -
Carbonyl Reductase (NADPH) (reversible) | 10,11-Dihydro-12-Epi-Leukotriene B4 [peroxisome] + NADP+ [peroxisome] + 1.59166 prot_A0A2I3BPY3 [cytoplasm] => 10,11-Dihydro-12-Oxo-Ltb4 [peroxisome] + H+ [peroxisome] + NADPH [peroxisome] | several | - | Dhrs4 | -
Alcohol Dehydrogenase | W-Hydroxyl Leukotriene B4 [mitochondrion] + NAD+ [mitochondrion] + 29.922 prot_A0A087WS19 [cytoplasm] => 20-Oxo-Leukotriene B4 [mitochondrion] + H+ [mitochondrion] + NADH [mitochondrion] | several | - | Adhfe1 | -
Alcohol Dehydrogenase (reversible) | 20-Oxo-Leukotriene B4 [mitochondrion] + H+ [mitochondrion] + NADH [mitochondrion] + 29.922 prot_A0A087WS19 [cytoplasm] => W-Hydroxyl Leukotriene B4 [mitochondrion] + NAD+ [mitochondrion] | several | - | Adhfe1 | -
Aldehyde Dehydrogenase (NAD+) | 20-Oxo-Leukotriene B4 [mitochondrion] + H2O [mitochondrion] + NAD+ [mitochondrion] + 0.0250522 prot_A0A0G2JF60 [cytoplasm] => 2 H+ [mitochondrion] + W-Carboxy Leukotriene B4 [mitochondrion] + NADH [mitochondrion] | several | - | Aldh2 | -
Aldehyde Dehydrogenase (NAD+) (reversible) | 2 H+ [mitochondrion] + W-Carboxy Leukotriene B4 [mitochondrion] + NADH [mitochondrion] + 0.0347145 prot_A0A0G2JF60 [cytoplasm] => 20-Oxo-Leukotriene B4 [mitochondrion] + H2O [mitochondrion] + NAD+ [mitochondrion] | several | - | Aldh2 | -
Aldehyde Dehydrogenase (NAD+) | 20-Oxo-Leukotriene B4 [mitochondrion] + H2O [mitochondrion] + NAD+ [mitochondrion] + 0.236844 prot_Q9CZS1 [cytoplasm] => 2 H+ [mitochondrion] + W-Carboxy Leukotriene B4 [mitochondrion] + NADH [mitochondrion] | several | - | Aldh1b1 | -
Aldehyde Dehydrogenase (NAD+) (reversible) | 2 H+ [mitochondrion] + W-Carboxy Leukotriene B4 [mitochondrion] + NADH [mitochondrion] + 0.236844 prot_Q9CZS1 [cytoplasm] => 20-Oxo-Leukotriene B4 [mitochondrion] + H2O [mitochondrion] + NAD+ [mitochondrion] | several | - | Aldh1b1 | -
Aldehyde Dehydrogenase (NAD+) | 20-Oxo-Leukotriene B4 [mitochondrion] + H2O [mitochondrion] + NAD+ [mitochondrion] + 0.0135648 prot_E9Q1G1 [cytoplasm] => 2 H+ [mitochondrion] + W-Carboxy Leukotriene B4 [mitochondrion] + NADH [mitochondrion] | several | - | Aldh7a1 | -
Aldehyde Dehydrogenase (NAD+) (reversible) | 2 H+ [mitochondrion] + W-Carboxy Leukotriene B4 [mitochondrion] + NADH [mitochondrion] + 0.0135648 prot_E9Q1G1 [cytoplasm] => 20-Oxo-Leukotriene B4 [mitochondrion] + H2O [mitochondrion] + NAD+ [mitochondrion] | several | - | Aldh7a1 | -
Carbonyl Reductase (NADPH) | H+ [mitochondrion] + W-Carboxy Leukotriene B4 [mitochondrion] + NADPH [mitochondrion] + 1.49742 prot_A0A2I3BPY3 [cytoplasm] => 20-COOH-10,11-Dihydro-Leukotriene B4 [mitochondrion] + NADP+ [mitochondrion] | several | - | Dhrs4 | -
Carbonyl Reductase (NADPH) (reversible) | 20-COOH-10,11-Dihydro-Leukotriene B4 [mitochondrion] + NADP+ [mitochondrion] + 1.59166 prot_A0A2I3BPY3 [cytoplasm] => H+ [mitochondrion] + W-Carboxy Leukotriene B4 [mitochondrion] + NADPH [mitochondrion] | several | - | Dhrs4 | -
Carbonyl Reductase (NADPH) | 6-Trans-Leukotriene B4 (5S,12R-Dihydroxy-6E,8E,10E,14Z-Eicosatetraenoic Acid) + NADP+ + 1.45221 prot_A0A338P797 => 5-Oxo-6-Trans-Leukotriene B4 + H+ + NADPH | cytoplasm | - | Cbr3 | -
Carbonyl Reductase (NADPH) (reversible) | 5-Oxo-6-Trans-Leukotriene B4 + H+ + NADPH + 0.249997 prot_A0A338P797 => 6-Trans-Leukotriene B4 (5S,12R-Dihydroxy-6E,8E,10E,14Z-Eicosatetraenoic Acid) + NADP+ | cytoplasm | - | Cbr3 | -
Carbonyl Reductase (NADPH) | 6-Trans-Leukotriene B4 (5S,12R-Dihydroxy-6E,8E,10E,14Z-Eicosatetraenoic Acid) + NADP+ + 0.0345991 prot_B2RXY7 => 5-Oxo-6-Trans-Leukotriene B4 + H+ + NADPH | cytoplasm | - | Cbr1 | -
Carbonyl Reductase (NADPH) (reversible) | 5-Oxo-6-Trans-Leukotriene B4 + H+ + NADPH + 0.0345991 prot_B2RXY7 => 6-Trans-Leukotriene B4 (5S,12R-Dihydroxy-6E,8E,10E,14Z-Eicosatetraenoic Acid) + NADP+ | cytoplasm | - | Cbr1 | -
NAD Dependent 11-Hydroxythromboxane B2 Dehydrogenase | NAD+ + 0.912804 prot_standard + Thromboxane B2 => 11-Dehydrothromboxane B2 + H+ + NADH | cytoplasm | - | - | -
Prostaglandin-E Synthase | Prostaglandin H3 + 0.912804 prot_standard => Prostaglandin-E3 | cytoplasm | - | - | -
Prostaglandin-E Synthase (reversible) | Prostaglandin-E3 + 0.912804 prot_standard => Prostaglandin H3 | cytoplasm | - | - | -
RE3556 | Prostaglandin-A1 + 0.912804 prot_standard => Prostaglandin-C1 | cytoplasm | 5.3.3.9 | - | -
RE3556 (reversible) | Prostaglandin-C1 + 0.912804 prot_standard => Prostaglandin-A1 | cytoplasm | 5.3.3.9 | - | -
RE3568 (reversible) | Prostaglandin-A1 + H2O + 0.912804 prot_standard => Prostaglandin E1 | cytoplasm | - | - | -
RE3568 | Prostaglandin E1 + 0.912804 prot_standard => Prostaglandin-A1 + H2O | cytoplasm | - | - | -
Prostaglandin-E Synthase (reversible) | Prostaglandin E1 + 0.912804 prot_standard => Prostaglandin H1 | cytoplasm | - | - | -
Prostaglandin-E Synthase | Prostaglandin H1 + 0.912804 prot_standard => Prostaglandin E1 | cytoplasm | - | - | -
Prostaglandin-A1 Delta-Isomerase | Prostaglandin-C1 + 0.912804 prot_standard => Prostaglandin-B1 | cytoplasm | - | - | -
Prostaglandin-A1 Delta-Isomerase (reversible) | Prostaglandin-B1 + 0.912804 prot_standard => Prostaglandin-C1 | cytoplasm | - | - | -
Carbonyl Reductase (NADPH) | H+ [peroxisome] + W-Carboxy Leukotriene B4 [peroxisome] + NADPH [peroxisome] + 1.49742 prot_A0A2I3BPY3 [cytoplasm] => 20-COOH-10,11-Dihydro-Leukotriene B4 [peroxisome] + NADP+ [peroxisome] | several | - | Dhrs4 | -
Carbonyl Reductase (NADPH) (reversible) | 20-COOH-10,11-Dihydro-Leukotriene B4 [peroxisome] + NADP+ [peroxisome] + 1.59166 prot_A0A2I3BPY3 [cytoplasm] => H+ [peroxisome] + W-Carboxy Leukotriene B4 [peroxisome] + NADPH [peroxisome] | several | - | Dhrs4 | -
Formation of Thromboxane B2 | H2O + 0.912804 prot_standard + Thromboxane A2 => Thromboxane B2 | cytoplasm | - | - | -
Formation of Thromboxane B2 (reversible) | 0.912804 prot_standard + Thromboxane B2 => H2O + Thromboxane A2 | cytoplasm | - | - | -

Subsystem: Eicosanoid metabolism